L-Leucine degradation (SMP0659076)

Organism: Pseudomonas aeruginosa
Category: Metabolite Pathway / Metabolic
Propagated by homology from SMP0653793

Description
Leucine degradation is a key metabolic process that converts the essential amino acid leucine into energy and intermediate molecules used in various biosynthetic pathways.This pathway includes several enzymatic steps that ultimately transform leucine into acetyl-CoA and acetoacetate, both of which are crucial for the tricarboxylic acid (TCA) cycle and fatty acid synthesis. These reactions not only contribute to the organism's energy production but also provide necessary building blocks for the synthesis of vital compounds.